BP (cumbof/muODE): lactate fermentation to acetate, CO2 and hydrogen (Desulfovibrionales)
Organism: an organism or community that the file does not name
3 reactions and 3 genes.

1. acetyl-CoA:phosphate acetyltransferase (rxn00173_c0), EC 2.3.1.8
   Phosphate + Acetyl-CoA <-> CoA + Acetylphosphate  (cytosol)
   Genes: ABXX02000003_1_100

2. ATP:acetate phosphotransferase (rxn00225_c0), EC 2.7.2.1
   ATP + Acetate <-> ADP + Acetylphosphate  (cytosol)
   Genes: ABXX02000001_1_43 or ABXX02000003_1_101

3. ATP:propanoate phosphotransferase (rxn00985_c0), EC 2.7.2.15, 2.7.2.1
   ATP + Propionate <-> ADP + Propionyl phosphate  (cytosol)
   Genes: ABXX02000001_1_43 or ABXX02000003_1_101

Genes: ABXX02000003_1_100, ABXX02000001_1_43, ABXX02000003_1_101